Pathway: Metabolic pathways - Rhizobium oryzihabitans (part 2 of 8)
KEGG pathway roy01100
Organism: Rhizobium oryzihabitans (Prokaryotes > Bacteria > Alphaproteobacteria > Rhizobium)
The steps and any description are KEGG's general ones. This genome's genes are matched to them by orthology.

Threonine biosynthesis, aspartate => homoserine => threonine (module M00018, complete in this genome):
(3) L-Aspartate 4-semialdehyde <=> L-Homoserine. L-Homoserine + NAD+ <=> L-Aspartate 4-semialdehyde + NADH + H+ (R01773, EC 1.1.1.3). Catalysed by homoserine dehydrogenase: G3A56_03185. Alternatively: L-Homoserine + NADP+ <=> L-Aspartate 4-semialdehyde + NADPH + H+ (R01775, EC 1.1.1.3). Catalysed by homoserine dehydrogenase: G3A56_03185.
(4) L-Homoserine <=> O-Phospho-L-homoserine. ATP + L-Homoserine <=> ADP + O-Phospho-L-homoserine (R01771, EC 2.7.1.39). Catalysed by homoserine kinase type II: G3A56_06940.
(5) O-Phospho-L-homoserine <=> L-Threonine. O-Phospho-L-homoserine + H2O <=> L-Threonine + Orthophosphate (R01466, EC 4.2.3.1). Catalysed by threonine synthase: G3A56_06885.

Adenine ribonucleotide degradation, AMP => Urate (module M00958, complete in this genome):
(1) AMP <=> IMP. Reaction R00181. No gene is listed for this step.
(2) IMP <=> Inosine. IMP + H2O <=> Inosine + Orthophosphate (R01126, EC 3.1.3.5). Catalysed by 5'/3'-nucleotidase: surE (G3A56_02645); 5'-nucleotidase / UDP-sugar diphosphatase: G3A56_20815.
(3) From the substrate of step 1: AMP <=> Adenosine. AMP + H2O <=> Adenosine + Orthophosphate (R00183, EC 3.1.3.5). Catalysed by 5'/3'-nucleotidase: surE; 5'-nucleotidase / UDP-sugar diphosphatase: G3A56_20815.
(4) Adenosine <=> Inosine. Adenosine + H2O <=> Inosine + Ammonia (R01560, EC 3.5.4.4). Catalysed by adenosine deaminase: G3A56_10815; purine-nucleoside/S-methyl-5'-thioadenosine phosphorylase / adenosine deaminase: pgeF (G3A56_14890).
(5) Inosine <=> Hypoxanthine. Inosine + Orthophosphate <=> Hypoxanthine + alpha-D-Ribose 1-phosphate (R01863, EC 2.4.2.1). Catalysed by purine-nucleoside phosphorylase: G3A56_10840; purine-nucleoside/S-methyl-5'-thioadenosine phosphorylase / adenosine deaminase: pgeF.
(6) Hypoxanthine <=> Xanthine. Hypoxanthine + NAD+ + H2O <=> Xanthine + NADH + H+ (R01768, EC 1.17.1.4). Catalysed by xanthine dehydrogenase small subunit: xdhA (G3A56_14385); xanthine dehydrogenase large subunit: xdhB (G3A56_14380).
(7) Xanthine <=> Urate. Xanthine + NAD+ + H2O <=> Urate + NADH + H+ (R02103, EC 1.17.1.4). Catalysed by xanthine dehydrogenase small subunit: xdhA; xanthine dehydrogenase large subunit: xdhB.

Guanine ribonucleotide biosynthesis, IMP => GDP,GTP (module M00050, complete in this genome):
(1) IMP <=> Xanthosine 5'-phosphate. IMP + NAD+ + H2O <=> Xanthosine 5'-phosphate + NADH + H+ (R01130, EC 1.1.1.205). Catalysed by IMP dehydrogenase: guaB (G3A56_07985).
(2) Xanthosine 5'-phosphate <=> GMP. ATP + Xanthosine 5'-phosphate + Ammonia <=> AMP + Diphosphate + GMP (R01230, EC 6.3.5.2). Catalysed by GMP synthase (glutamine-hydrolysing): guaA (G3A56_10050), G3A56_12490. Alternatively: ATP + Xanthosine 5'-phosphate + L-Glutamine + H2O <=> AMP + Diphosphate + GMP + L-Glutamate (R01231, EC 6.3.5.2). Catalysed by GMP synthase (glutamine-hydrolysing): guaA, G3A56_12490.
(3) GMP <=> GDP. ATP + GMP <=> ADP + GDP (R00332, EC 2.7.4.8). Catalysed by guanylate kinase: gmk (G3A56_05325).
(4) GDP <=> GTP. ATP + GDP <=> ADP + GTP (R00330, EC 2.7.4.6). Catalysed by nucleoside-diphosphate kinase: ndk.

Pyrimidine ribonucleotide biosynthesis, UMP => UDP/UTP,CDP/CTP (module M00052, complete in this genome):
(1) UMP <=> UDP. ATP + UMP <=> ADP + UDP (R00158, EC 2.7.4.22). Catalysed by uridylate kinase: G3A56_04035.
(2) UDP <=> UTP. ATP + UDP <=> ADP + UTP (R00156, EC 2.7.4.6). Catalysed by nucleoside-diphosphate kinase: ndk.
(3) UTP <=> CTP. ATP + UTP + Ammonia <=> ADP + Orthophosphate + CTP (R00571, EC 6.3.4.2). Catalysed by CTP synthase: G3A56_03045. Alternatively: ATP + UTP + L-Glutamine + H2O <=> ADP + Orthophosphate + CTP + L-Glutamate (R00573, EC 6.3.4.2). Catalysed by CTP synthase: G3A56_03045.
(4) CTP <=> CDP. ATP + CDP <=> ADP + CTP (R00570, EC 2.7.4.6). Catalysed by nucleoside-diphosphate kinase: ndk.

Coenzyme A biosynthesis, pantothenate => CoA (module M00120, complete in this genome):
(1) Pantothenate <=> D-4'-Phosphopantothenate. ATP + Pantothenate <=> ADP + D-4'-Phosphopantothenate (R03018, EC 2.7.1.33). Catalysed by type I pantothenate kinase: G3A56_11430.
(2) D-4'-Phosphopantothenate <=> (R)-4'-Phosphopantothenoyl-L-cysteine. CTP + D-4'-Phosphopantothenate + L-Cysteine <=> CMP + Diphosphate + (R)-4'-Phosphopantothenoyl-L-cysteine (R04231, EC 6.3.2.5). Catalysed by phosphopantothenoylcysteine decarboxylase / phosphopantothenate---cysteine ligase: coaBC (G3A56_09880).
(3) (R)-4'-Phosphopantothenoyl-L-cysteine <=> Pantetheine 4'-phosphate. (R)-4'-Phosphopantothenoyl-L-cysteine <=> Pantetheine 4'-phosphate + CO2 (R03269, EC 4.1.1.36). Catalysed by phosphopantothenoylcysteine decarboxylase / phosphopantothenate---cysteine ligase: coaBC.
(4) Pantetheine 4'-phosphate <=> Dephospho-CoA. ATP + Pantetheine 4'-phosphate <=> Diphosphate + Dephospho-CoA (R03035, EC 2.7.7.3). Catalysed by pantetheine-phosphate adenylyltransferase: coaD (G3A56_02740).
(5) Dephospho-CoA <=> CoA. ATP + Dephospho-CoA <=> ADP + CoA (R00130, EC 2.7.1.24). Catalysed by dephospho-CoA kinase: G3A56_11600.

Biotin biosynthesis, pimeloyl-ACP/CoA => biotin (module M00123, complete in this genome):
(1) Pimeloyl-[acyl-carrier protein] <=> 8-Amino-7-oxononanoate. Pimeloyl-[acyl-carrier protein] + L-Alanine <=> 8-Amino-7-oxononanoate + Acyl-carrier protein + CO2 (R10124, EC 2.3.1.47). Catalysed by 8-amino-7-oxononanoate synthase: G3A56_22195.
(2) New starting compound: Pimeloyl-CoA <=> 8-Amino-7-oxononanoate. Pimeloyl-CoA + L-Alanine <=> 8-Amino-7-oxononanoate + CoA + CO2 (R03210, EC 2.3.1.47). Catalysed by 8-amino-7-oxononanoate synthase: G3A56_22195.
(3) 8-Amino-7-oxononanoate <=> 7,8-Diaminononanoate. S-Adenosyl-L-methionine + 8-Amino-7-oxononanoate <=> S-Adenosyl-4-methylthio-2-oxobutanoate + 7,8-Diaminononanoate (R03231, EC 2.6.1.62). Catalysed by adenosylmethionine---8-amino-7-oxononanoate aminotransferase: G3A56_22205.
(4) 7,8-Diaminononanoate <=> Dethiobiotin. ATP + 7,8-Diaminononanoate + CO2 <=> ADP + Orthophosphate + Dethiobiotin (R03182, EC 6.3.3.3). Catalysed by dethiobiotin synthetase: bioD (G3A56_22200).
(5) Dethiobiotin <=> Biotin. Dethiobiotin + Sulfur donor + 2 S-Adenosyl-L-methionine + 2 e- + 2 H+ <=> Biotin + 2 L-Methionine + 2 5'-Deoxyadenosine (R01078, EC 2.8.1.6). Catalysed by biotin synthase: bioB (G3A56_22190).

Molybdenum cofactor biosynthesis, GTP => molybdenum cofactor (module M00880, complete in this genome):
(1) GTP <=> (8S)-3',8-Cyclo-7,8-dihydroguanosine 5'-triphosphate. GTP + S-Adenosyl-L-methionine + Reduced acceptor <=> (8S)-3',8-Cyclo-7,8-dihydroguanosine 5'-triphosphate + 5'-Deoxyadenosine + L-Methionine + Acceptor (R09394, EC 4.1.99.22). Catalysed by GTP 3',8-cyclase: moaA (G3A56_02680).
(2) (8S)-3',8-Cyclo-7,8-dihydroguanosine 5'-triphosphate <=> Precursor Z. (8S)-3',8-Cyclo-7,8-dihydroguanosine 5'-triphosphate + H2O <=> Precursor Z + Diphosphate (R11372, EC 4.6.1.17). Catalysed by cyclic pyranopterin monophosphate synthase: moaC (G3A56_02710).
(3) Precursor Z <=> Molybdopterin. Precursor Z + 2 Thiocarboxy-[sulfur-carrier protein] <=> Molybdopterin + 2 Sulfur-carrier protein (R09395, EC 2.8.1.12). Catalysed by molybdopterin synthase catalytic subunit: G3A56_05205.
(4) Molybdopterin <=> Adenylated molybdopterin. ATP + Molybdopterin <=> Diphosphate + Adenylated molybdopterin (R09726, EC 2.7.7.75). Catalysed by molybdopterin adenylyltransferase: moaB (G3A56_07965).
(5) Adenylated molybdopterin <=> Molybdoenzyme molybdenum cofactor. Adenylated molybdopterin + Molybdate <=> Molybdoenzyme molybdenum cofactor + AMP + H2O (R09735, EC 2.10.1.1). Catalysed by molybdopterin molybdotransferase: G3A56_02705.

Pyrimidine degradation, uracil => 3-hydroxypropanoate (module M00939, complete in this genome):
(1) Uracil <=> (Z)-3-Ureidoacrylate peracid. Uracil + Reduced FMN + Oxygen <=> (Z)-3-Ureidoacrylate peracid + FMN (R09936, EC 1.14.99.46). Catalysed by pyrimidine oxygenase: rutA (G3A56_13450); flavin reductase: rutF (G3A56_13475).
(2) (Z)-3-Ureidoacrylate peracid <=> (Z)-3-Peroxyaminoacrylate. (Z)-3-Ureidoacrylate peracid + H2O <=> (Z)-3-Peroxyaminoacrylate + Carbamate (R09947, EC 3.5.1.110). Catalysed by ureidoacrylate peracid hydrolase: rutB (G3A56_13455).
(3) (Z)-3-Peroxyaminoacrylate <=> Aminoacrylate (R09982). Catalysed by aminoacrylate peracid reductase: rutC (G3A56_13460).
(4) Aminoacrylate <=> 3-Oxopropanoate. Aminoacrylate + H2O <=> 3-Oxopropanoate + Ammonia (R09983, EC 3.5.1.-). Catalysed by aminoacrylate hydrolase: rutD (G3A56_13465).
(5) 3-Oxopropanoate <=> 3-Hydroxypropanoate. 3-Hydroxypropanoate + NADP+ <=> 3-Oxopropanoate + NADPH + H+ (R09289, EC 1.1.1.-). Catalysed by 3-hydroxypropanoate dehydrogenase: G3A56_13470.

Adenine ribonucleotide biosynthesis, IMP => ADP,ATP (module M00049, complete in this genome):
(1) IMP <=> N6-(1,2-Dicarboxyethyl)-AMP. GTP + IMP + L-Aspartate <=> GDP + Orthophosphate + N6-(1,2-Dicarboxyethyl)-AMP (R01135, EC 6.3.4.4). Catalysed by adenylosuccinate synthase: G3A56_13735.
(2) N6-(1,2-Dicarboxyethyl)-AMP <=> AMP. N6-(1,2-Dicarboxyethyl)-AMP <=> Fumarate + AMP (R01083, EC 4.3.2.2). Catalysed by adenylosuccinate lyase: G3A56_00870.
(3) AMP <=> ADP. ATP + AMP <=> 2 ADP (R00127, EC 2.7.4.3). Catalysed by adenylate kinase: G3A56_00495.
(4) ADP <=> ATP. ATP + NDP <=> ADP + Nucleoside triphosphate (R00331, EC 2.7.4.6). Catalysed by nucleoside-diphosphate kinase: ndk.

Entner-Doudoroff pathway, glucose-6P => glyceraldehyde-3P + pyruvate (module M00008, complete in this genome):
(1) beta-D-Glucose 6-phosphate <=> D-Glucono-1,5-lactone 6-phosphate. Reaction R02736 (zwf), as in step 1 of module M00004.
(2) D-Glucono-1,5-lactone 6-phosphate <=> 6-Phospho-D-gluconate. Reaction R02035 (pgl), as in step 2 of module M00004.
(3) 6-Phospho-D-gluconate <=> 2-Dehydro-3-deoxy-6-phospho-D-gluconate. 6-Phospho-D-gluconate <=> 2-Dehydro-3-deoxy-6-phospho-D-gluconate + H2O (R02036, EC 4.2.1.12). Catalysed by phosphogluconate dehydratase: edd (G3A56_08095).
(4) 2-Dehydro-3-deoxy-6-phospho-D-gluconate <=> D-Glyceraldehyde 3-phosphate + Pyruvate (R05605, EC 4.1.2.14). Catalysed by 2-dehydro-3-deoxyphosphogluconate aldolase / (4S)-4-hydroxy-2-oxoglutarate aldolase: G3A56_24315.

Glycine cleavage system (module M00621, complete in this genome):
(1) Glycine + Lipoylprotein <=> [Protein]-S8-aminomethyldihydrolipoyllysine + CO2 (R03425, EC 1.4.4.2). Catalysed by glycine cleavage system P protein (glycine dehydrogenase): gcvP (G3A56_03785).
(2) [Protein]-S8-aminomethyldihydrolipoyllysine + Tetrahydrofolate <=> Dihydrolipoylprotein + 5,10-Methylenetetrahydrofolate + Ammonia (R04125, EC 2.1.2.10). Catalysed by glycine cleavage system T protein (aminomethyltransferase): gcvT (G3A56_03775).
(3) Dihydrolipoylprotein <=> Lipoylprotein. Dihydrolipoylprotein + NAD+ <=> Lipoylprotein + NADH + H+ (R03815, EC 1.8.1.4). Catalysed by dihydrolipoyl dehydrogenase: lpdA, G3A56_12615.
(4) From the substrate of step 2: Glycine + Tetrahydrofolate <=> Ammonia + 5,10-Methylenetetrahydrofolate. Glycine + Tetrahydrofolate + NAD+ <=> 5,10-Methylenetetrahydrofolate + Ammonia + CO2 + NADH + H+ (R01221, EC 1.4.1.27). Catalysed by glycine cleavage system P protein (glycine dehydrogenase): gcvP; dihydrolipoyl dehydrogenase: lpdA, G3A56_12615; glycine cleavage system T protein (aminomethyltransferase): gcvT; glycine cleavage system H protein: gcvH (G3A56_03780).

Fatty acid biosynthesis, initiation (module M00082, complete in this genome):
(1) Acetyl-CoA <=> Malonyl-CoA. ATP + Acetyl-CoA + HCO3- <=> ADP + Orthophosphate + Malonyl-CoA (R00742, EC 6.4.1.2). Catalysed by acetyl-CoA carboxylase, biotin carboxylase subunit: accC (G3A56_04260), accC (G3A56_21315); acetyl-CoA carboxylase carboxyl transferase subunit alpha: G3A56_19930; acetyl-CoA carboxylase carboxyl transferase subunit beta: G3A56_11520; acetyl-CoA carboxylase biotin carboxyl carrier protein: G3A56_04255, accB (G3A56_21310), G3A56_21320; acetyl-CoA/propionyl-CoA/long-chain acyl-CoA carboxylase, biotin carboxylase, biotin carboxyl carrier protein: G3A56_21570.
(2) Malonyl-CoA <=> Malonyl-[acyl-carrier protein]. Malonyl-CoA + Acyl-carrier protein <=> CoA + Malonyl-[acyl-carrier protein] (R01626, EC 2.3.1.39). Catalysed by [acyl-carrier-protein] S-malonyltransferase: fabD (G3A56_05360).
(3) From the substrate of step 1: Acetyl-CoA <=> Acetyl-[acyl-carrier protein]. Reaction R01624. No gene is listed for this step.
(4) Acetyl-[acyl-carrier protein] + Malonyl-[acyl-carrier protein] <=> Acetoacetyl-[acp]. Reaction R04355 (fabB, G3A56_03145, G3A56_03150, fabF), as in step 1 of module M00083.
- Alternative to steps 3-4: Acetyl-CoA + Malonyl-[acyl-carrier protein] <=> Acetoacetyl-[acp]. Acetyl-CoA + Malonyl-[acyl-carrier protein] <=> Acetoacetyl-[acp] + CoA + CO2 (R10707, EC 2.3.1.180). Catalysed by 3-oxoacyl-[acyl-carrier-protein] synthase III: G3A56_04925, G3A56_22210.

Glycogen biosynthesis, glucose-1P => glycogen/starch (module M00854, complete in this genome):
(1) D-Glucose 1-phosphate <=> UDP-glucose. UTP + D-Glucose 1-phosphate <=> Diphosphate + UDP-glucose (R00289, EC 2.7.7.9). Catalysed by UTP--glucose-1-phosphate uridylyltransferase: galU (G3A56_20850), G3A56_22440.
(2) UDP-glucose <=> Amylose. Reaction R00292. No gene is listed for this step.
(3) From the substrate of step 1: D-Glucose 1-phosphate <=> ADP-glucose. ATP + D-Glucose 1-phosphate <=> Diphosphate + ADP-glucose (R00948, EC 2.7.7.27). Catalysed by glucose-1-phosphate adenylyltransferase: glgC (G3A56_22570).
(4) ADP-glucose <=> Amylose. ADP-glucose + Amylose <=> ADP + Amylose (R02421, EC 2.4.1.21). Catalysed by starch synthase: glgA (G3A56_22565).
(5) Amylose <=> Starch (R02110, EC 2.4.1.18). Catalysed by 1,4-alpha-glucan branching enzyme: glgB (G3A56_22575).

Lipoic acid biosynthesis, plants and bacteria, octanoyl-ACP => dihydrolipoyl-E2/H (module M00881, complete in this genome):
(1) Octanoyl-[acp] <=> [Lipoyl-carrier protein E2]-N6-octanoyl-L-lysine. Octanoyl-[acp] + Lipoyl-carrier protein E2 <=> [Lipoyl-carrier protein E2]-N6-octanoyl-L-lysine + Acyl-carrier protein (R12427, EC 2.3.1.181). Catalysed by lipoyl(octanoyl) transferase: lipB (G3A56_03320).
(2) [Lipoyl-carrier protein E2]-N6-octanoyl-L-lysine <=> Enzyme N6-(dihydrolipoyl)lysine. [Lipoyl-carrier protein E2]-N6-octanoyl-L-lysine + [Fe-S] cluster scaffold protein carrying a [4Fe-4S]2+ cluster + 2 S-Adenosyl-L-methionine + 2 Reduced [2Fe-2S] ferredoxin + 8 H+ <=> Enzyme N6-(dihydrolipoyl)lysine + [Fe-S] cluster scaffold protein + 2 Hydrogen sulfide + 4 Fe2+ + 2 L-Methionine + 2 5'-Deoxyadenosine + 2 Oxidized [2Fe-2S] ferredoxin (R12423, EC 2.8.1.8). Catalysed by lipoyl synthase: lipA (G3A56_03910).
(3) From the substrate of step 1: Octanoyl-[acp] <=> [Glycine cleavage system H]-N6-octanoyl-L-lysine. Octanoyl-[acp] + Glycine cleavage system H <=> [Glycine cleavage system H]-N6-octanoyl-L-lysine + Acyl-carrier protein (R12428, EC 2.3.1.181). Catalysed by lipoyl(octanoyl) transferase: lipB.
(4) [Glycine cleavage system H]-N6-octanoyl-L-lysine <=> Dihydrolipoylprotein. [Glycine cleavage system H]-N6-octanoyl-L-lysine + [Fe-S] cluster scaffold protein carrying a [4Fe-4S]2+ cluster + 2 S-Adenosyl-L-methionine + 2 Reduced [2Fe-2S] ferredoxin + 8 H+ <=> Dihydrolipoylprotein + [Fe-S] cluster scaffold protein + 2 Hydrogen sulfide + 4 Fe2+ + 2 L-Methionine + 2 5'-Deoxyadenosine + 2 Oxidized [2Fe-2S] ferredoxin (R12424, EC 2.8.1.8). Catalysed by lipoyl synthase: lipA.

Ectoine degradation, ectoine => aspartate (module M00919, complete in this genome):
(1) Ectoine <=> N(alpha)-Acetyl-L-2,4-diaminobutyrate. Ectoine + H2O <=> N(alpha)-Acetyl-L-2,4-diaminobutyrate (R09800, EC 3.5.4.44). Catalysed by ectoine hydrolase: doeA (G3A56_16940).
(2) N(alpha)-Acetyl-L-2,4-diaminobutyrate <=> L-2,4-Diaminobutanoate. N(alpha)-Acetyl-L-2,4-diaminobutyrate + H2O <=> L-2,4-Diaminobutanoate + Acetate (R09801, EC 3.5.1.125). Catalysed by N2-acetyl-L-2,4-diaminobutanoate deacetylase: doeB (G3A56_16945).
(3) L-2,4-Diaminobutanoate <=> L-Aspartate 4-semialdehyde. L-Glutamate + L-Aspartate 4-semialdehyde <=> 2-Oxoglutarate + L-2,4-Diaminobutanoate (R06977, EC 2.6.1.76). Catalysed by L-2,4-diaminobutyrate transaminase: G3A56_16920.
(4) L-Aspartate 4-semialdehyde <=> L-Aspartate. L-Aspartate 4-semialdehyde + NAD+ + H2O <=> L-Aspartate + NADH + H+ (R09805, EC 1.2.1.-). Catalysed by aspartate-semialdehyde dehydrogenase: G3A56_16915.

Thiamine salvage pathway, HMP/HET => TMP (module M00899, complete in this genome):
(1) 5-(2-Hydroxyethyl)-4-methylthiazole <=> 4-Methyl-5-(2-phosphooxyethyl)thiazole. ATP + 5-(2-Hydroxyethyl)-4-methylthiazole <=> ADP + 4-Methyl-5-(2-phosphooxyethyl)thiazole (R04448, EC 2.7.1.50). Catalysed by hydroxyethylthiazole kinase: G3A56_18175.
(2) New starting compound: 4-Amino-5-hydroxymethyl-2-methylpyrimidine <=> 4-Amino-2-methyl-5-(phosphooxymethyl)pyrimidine. ATP + 4-Amino-5-hydroxymethyl-2-methylpyrimidine <=> ADP + 4-Amino-2-methyl-5-(phosphooxymethyl)pyrimidine (R03471, EC 2.7.1.49). Catalysed by hydroxymethylpyrimidine/phosphomethylpyrimidine kinase: thiD (G3A56_18185).
(3) 4-Amino-2-methyl-5-(phosphooxymethyl)pyrimidine <=> 4-Amino-5-hydroxymethyl-2-methylpyrimidine diphosphate. ATP + 4-Amino-2-methyl-5-(phosphooxymethyl)pyrimidine <=> ADP + 4-Amino-5-hydroxymethyl-2-methylpyrimidine diphosphate (R04509, EC 2.7.4.7). Catalysed by hydroxymethylpyrimidine/phosphomethylpyrimidine kinase: thiD.
(4) 4-Amino-5-hydroxymethyl-2-methylpyrimidine diphosphate + 4-Methyl-5-(2-phosphooxyethyl)thiazole <=> Thiamin monophosphate. 4-Amino-5-hydroxymethyl-2-methylpyrimidine diphosphate + 4-Methyl-5-(2-phosphooxyethyl)thiazole <=> Diphosphate + Thiamin monophosphate (R03223, EC 2.5.1.3). Catalysed by thiamine-phosphate pyrophosphorylase: thiE (G3A56_18180), G3A56_20715.

Serine biosynthesis, glycerate-3P => serine (module M00020, complete in this genome):
(1) 3-Phospho-D-glycerate <=> 3-Phosphonooxypyruvate. 3-Phospho-D-glycerate + NAD+ <=> 3-Phosphonooxypyruvate + NADH + H+ (R01513, EC 1.1.1.95). Catalysed by D-3-phosphoglycerate dehydrogenase / 2-oxoglutarate reductase: G3A56_20470.
(2) 3-Phosphonooxypyruvate <=> O-Phospho-L-serine. O-Phospho-L-serine + 2-Oxoglutarate <=> 3-Phosphonooxypyruvate + L-Glutamate (R04173, EC 2.6.1.52). Catalysed by phosphoserine aminotransferase: G3A56_20475.
(3) O-Phospho-L-serine <=> L-Serine. O-Phospho-L-serine + H2O <=> L-Serine + Orthophosphate (R00582, EC 3.1.3.3). Catalysed by phosphoserine phosphatase: serB (G3A56_15705).

Proline biosynthesis, glutamate => proline (module M00015, complete in this genome):
(1) L-Glutamate <=> L-Glutamyl 5-phosphate. ATP + L-Glutamate <=> ADP + L-Glutamyl 5-phosphate (R00239, EC 2.7.2.11). Catalysed by glutamate 5-kinase: G3A56_11890.
(2) L-Glutamyl 5-phosphate <=> L-Glutamate 5-semialdehyde. L-Glutamate 5-semialdehyde + Orthophosphate + NADP+ <=> L-Glutamyl 5-phosphate + NADPH + H+ (R03313, EC 1.2.1.41). Catalysed by glutamate-5-semialdehyde dehydrogenase: G3A56_11895.
(3) L-Glutamate 5-semialdehyde <=> (S)-1-Pyrroline-5-carboxylate. L-Glutamate 5-semialdehyde <=> (S)-1-Pyrroline-5-carboxylate + H2O (R03314). Non-enzymatic.
(4) (S)-1-Pyrroline-5-carboxylate <=> L-Proline. L-Proline + NADP+ <=> (S)-1-Pyrroline-5-carboxylate + NADPH + H+ (R01251, EC 1.5.1.2). Catalysed by pyrroline-5-carboxylate reductase: G3A56_14920, G3A56_22105.

Propanoyl-CoA metabolism, propanoyl-CoA => succinyl-CoA (module M00741, complete in this genome):
(1) Propanoyl-CoA <=> (S)-Methylmalonyl-CoA. ATP + Propanoyl-CoA + HCO3- <=> ADP + Orthophosphate + (S)-Methylmalonyl-CoA (R01859, EC 6.4.1.3). Catalysed by propionyl-CoA carboxylase alpha subunit: G3A56_19695; propionyl-CoA carboxylase beta subunit: G3A56_19710; acetyl-CoA/propionyl-CoA/long-chain acyl-CoA carboxylase, biotin carboxylase, biotin carboxyl carrier protein: G3A56_21570.
(2) (S)-Methylmalonyl-CoA <=> (R)-Methylmalonyl-CoA. (R)-Methylmalonyl-CoA <=> (S)-Methylmalonyl-CoA (R02765, EC 5.1.99.1). Catalysed by methylmalonyl-CoA/ethylmalonyl-CoA epimerase: mce (G3A56_19685).
(3) (R)-Methylmalonyl-CoA <=> Succinyl-CoA (R00833, EC 5.4.99.2). Catalysed by methylmalonyl-CoA mutase: scpA (G3A56_19690).

UDP-Glc biosynthesis, Glc => UDP-Glc (module M00549, complete in this genome):
(1) alpha-D-Glucose <=> alpha-D-Glucose 6-phosphate. ATP + alpha-D-Glucose <=> ADP + alpha-D-Glucose 6-phosphate (R01786, EC 2.7.1.2). Catalysed by glucokinase: G3A56_10580.
(2) alpha-D-Glucose 6-phosphate <=> D-Glucose 1-phosphate. D-Glucose 1-phosphate <=> alpha-D-Glucose 6-phosphate (R00959, EC 5.4.2.2). Catalysed by phosphoglucomutase: G3A56_22560.
(3) D-Glucose 1-phosphate <=> UDP-glucose. Reaction R00289 (galU, G3A56_22440), as in step 1 of module M00854.

Betaine biosynthesis, choline => betaine (module M00555, complete in this genome):
(1) Choline <=> Betaine aldehyde. Choline + Acceptor <=> Betaine aldehyde + Reduced acceptor (R01025, EC 1.1.99.1). Catalysed by choline dehydrogenase: betA (G3A56_06660), G3A56_25865.
(2) Betaine aldehyde <=> Betaine. Betaine aldehyde + NAD+ + H2O <=> Betaine + NADH + 2 H+ (R02565, EC 1.2.1.8). Catalysed by betaine-aldehyde dehydrogenase: betB (G3A56_06665). Alternatively: Betaine aldehyde + NADP+ + H2O <=> Betaine + NADPH + 2 H+ (R02566, EC 1.2.1.8). Catalysed by betaine-aldehyde dehydrogenase: betB.

Phosphatidylcholine (PC) biosynthesis, PE => PC (module M00091, complete in this genome):
(1) Phosphatidylethanolamine <=> Phosphatidyl-N-methylethanolamine. S-Adenosyl-L-methionine + Phosphatidylethanolamine <=> S-Adenosyl-L-homocysteine + Phosphatidyl-N-methylethanolamine (R02056, EC 2.1.1.17). Catalysed by phosphatidylethanolamine/phosphatidyl-N-methylethanolamine N-methyltransferase: G3A56_09960.
(2) Phosphatidyl-N-methylethanolamine <=> Phosphatidyl-N-dimethylethanolamine. S-Adenosyl-L-methionine + Phosphatidyl-N-methylethanolamine <=> S-Adenosyl-L-homocysteine + Phosphatidyl-N-dimethylethanolamine (R03424, EC 2.1.1.71). Catalysed by phosphatidylethanolamine/phosphatidyl-N-methylethanolamine N-methyltransferase: G3A56_09960.
(3) Phosphatidyl-N-dimethylethanolamine <=> Phosphatidylcholine. S-Adenosyl-L-methionine + Phosphatidyl-N-dimethylethanolamine <=> S-Adenosyl-L-homocysteine + Phosphatidylcholine (R01320, EC 2.1.1.71). Catalysed by phosphatidylethanolamine/phosphatidyl-N-methylethanolamine N-methyltransferase: G3A56_09960.

Phosphatidylethanolamine (PE) biosynthesis, PA => PS => PE (module M00093, complete in this genome):
(1) Phosphatidate <=> CDP-diacylglycerol. CTP + Phosphatidate <=> Diphosphate + CDP-diacylglycerol (R01799, EC 2.7.7.41). Catalysed by phosphatidate cytidylyltransferase: G3A56_04020.
(2) CDP-diacylglycerol <=> Phosphatidylserine. CDP-diacylglycerol + L-Serine <=> CMP + Phosphatidylserine (R01800, EC 2.7.8.8). Catalysed by CDP-diacylglycerol---serine O-phosphatidyltransferase: pssA (G3A56_05530).
(3) Phosphatidylserine <=> Phosphatidylethanolamine. Phosphatidylserine <=> Phosphatidylethanolamine + CO2 (R02055, EC 4.1.1.65). Catalysed by phosphatidylserine decarboxylase: G3A56_05525.

Arginine biosynthesis, ornithine => arginine (module M00844, complete in this genome):
(1) Carbamoyl phosphate + L-Ornithine <=> L-Citrulline. Carbamoyl phosphate + L-Ornithine <=> Orthophosphate + L-Citrulline (R01398, EC 2.1.3.3). Catalysed by ornithine carbamoyltransferase: argF (G3A56_09335).
(2) L-Citrulline + L-Aspartate <=> N-(L-Arginino)succinate. ATP + L-Citrulline + L-Aspartate <=> AMP + Diphosphate + N-(L-Arginino)succinate (R01954, EC 6.3.4.5). Catalysed by argininosuccinate synthase: G3A56_12435.
(3) N-(L-Arginino)succinate <=> L-Arginine + Fumarate. N-(L-Arginino)succinate <=> Fumarate + L-Arginine (R01086, EC 4.3.2.1). Catalysed by argininosuccinate lyase: argH (G3A56_19775), argH (G3A56_25095).

UDP-Xyl/L-Ara biosynthesis, UDP-Glc => UDP-Xyl => UDP-L-Ala (module M00997, complete in this genome):
(1) UDP-glucose <=> UDP-glucuronate. UDP-glucose + H2O + 2 NAD+ <=> UDP-glucuronate + 2 NADH + 2 H+ (R00286, EC 1.1.1.22). Catalysed by UDPglucose 6-dehydrogenase: G3A56_22915, G3A56_24830.
(2) UDP-glucuronate <=> UDP-D-xylose. UDP-glucuronate <=> UDP-D-xylose + CO2 (R01384, EC 4.1.1.35). Catalysed by UDP-glucuronate decarboxylase: G3A56_18305.
(3) UDP-D-xylose <=> UDP-L-arabinose. UDP-L-arabinose <=> UDP-D-xylose (R01473, EC 5.1.3.5). Catalysed by UDP-arabinose 4-epimerase: galE (G3A56_18300).

GDP-Man biosynthesis, Fru-6P => GDP-Man (module M01000, complete in this genome):
(1) D-Fructose 6-phosphate <=> D-Mannose 6-phosphate. D-Mannose 6-phosphate <=> D-Fructose 6-phosphate (R00772, EC 5.3.1.8). Catalysed by mannose-1-phosphate guanylyltransferase / mannose-6-phosphate isomerase: G3A56_18495, G3A56_24860; mannose-6-phosphate isomerase: G3A56_18280.
(2) D-Mannose 6-phosphate <=> D-Mannose 1-phosphate (R01818, EC 5.4.2.8). Catalysed by phosphomannomutase: G3A56_14090.
(3) D-Mannose 1-phosphate <=> GDP-mannose. GTP + D-Mannose 1-phosphate <=> Diphosphate + GDP-mannose (R00885, EC 2.7.7.13). Catalysed by mannose-1-phosphate guanylyltransferase / mannose-6-phosphate isomerase: G3A56_18495, G3A56_24860.

Cysteine biosynthesis, serine => cysteine (module M00021, complete in this genome):
(1) L-Serine <=> O-Acetyl-L-serine. L-Serine + Acetyl-CoA <=> O-Acetyl-L-serine + CoA (R00586, EC 2.3.1.30). Catalysed by serine O-acetyltransferase: cysE (G3A56_03250), G3A56_03275.
(2) O-Acetyl-L-serine + Hydrogen sulfide <=> L-Cysteine. O-Acetyl-L-serine + Hydrogen sulfide <=> L-Cysteine + Acetate (R00897, EC 2.5.1.47). Catalysed by cysteine synthase: cysK (G3A56_09900).

Polyamine biosynthesis, arginine => ornithine => putrescine (module M00134, complete in this genome):
(1) L-Arginine <=> L-Ornithine. L-Arginine + H2O <=> L-Ornithine + Urea (R00551, EC 3.5.3.1). Catalysed by arginase: rocF (G3A56_22230).
(2) L-Ornithine <=> Putrescine. L-Ornithine <=> Putrescine + CO2 (R00670, EC 4.1.1.17). Catalysed by ornithine decarboxylase: G3A56_17695, speC (G3A56_27190).

Glutathione biosynthesis, glutamate => glutathione (module M00118, complete in this genome):
(1) L-Glutamate <=> gamma-L-Glutamyl-L-cysteine. ATP + L-Glutamate + L-Cysteine <=> ADP + Orthophosphate + gamma-L-Glutamyl-L-cysteine (R00894, EC 6.3.2.2). Catalysed by glutamate---cysteine ligase: G3A56_07825.
(2) gamma-L-Glutamyl-L-cysteine <=> Glutathione. ATP + gamma-L-Glutamyl-L-cysteine + Glycine <=> ADP + Orthophosphate + Glutathione (R00497, EC 6.3.2.3). Catalysed by glutathione synthase: gshB (G3A56_09910), G3A56_22905.

Phosphate acetyltransferase-acetate kinase pathway, acetyl-CoA => acetate (module M00579, complete in this genome):
(1) Acetyl-CoA <=> Acetyl phosphate. Acetyl-CoA + Orthophosphate <=> CoA + Acetyl phosphate (R00230, EC 2.3.1.8). Catalysed by phosphate acetyltransferase: G3A56_20070.
(2) Acetyl phosphate <=> Acetate. ATP + Acetate <=> ADP + Acetyl phosphate (R00315, EC 2.7.2.1). Catalysed by acetate kinase: G3A56_20065.

UDP-Galf biosynthesis, UDP-Glc => UDP-Galf (module M01004, complete in this genome):
(1) UDP-glucose <=> UDP-alpha-D-galactose (R00291, EC 5.1.3.2). Catalysed by UDP-glucose 4-epimerase: G3A56_03020, galE (G3A56_08425), G3A56_13095, galE (G3A56_22995).
(2) UDP-alpha-D-galactose <=> UDP-alpha-D-galactofuranose (R00505, EC 5.4.99.9). Catalysed by UDP-galactopyranose mutase: glf (G3A56_23240).

beta-Oxidation (module M00087, partly present):
(1) Palmitoyl-CoA <=> trans-Hexadec-2-enoyl-CoA. Palmitoyl-CoA + FAD <=> trans-Hexadec-2-enoyl-CoA + FADH2 (R01279, EC 1.3.8.7). Catalysed by acyl-CoA dehydrogenase: G3A56_12905, G3A56_21015.
(2) trans-Hexadec-2-enoyl-CoA <=> (S)-3-Hydroxyhexadecanoyl-CoA. (S)-3-Hydroxyhexadecanoyl-CoA <=> trans-Hexadec-2-enoyl-CoA + H2O (R04738, EC 4.2.1.17). Catalysed by enoyl-CoA hydratase: G3A56_09850.
(3) (S)-3-Hydroxyhexadecanoyl-CoA <=> 3-Oxopalmitoyl-CoA. (S)-3-Hydroxyhexadecanoyl-CoA + NAD+ <=> 3-Oxopalmitoyl-CoA + NADH + H+ (R04737, EC 1.1.1.35). Catalysed by 3-hydroxyacyl-CoA dehydrogenase: G3A56_21960.
(4) 3-Oxopalmitoyl-CoA <=> Tetradecanoyl-CoA + Acetyl-CoA. Reaction R03991. No gene is listed for this step.
(5) Tetradecanoyl-CoA <=> trans-Tetradec-2-enoyl-CoA. Tetradecanoyl-CoA + FAD <=> trans-Tetradec-2-enoyl-CoA + FADH2 (R03990, EC 1.3.8.7). Catalysed by acyl-CoA dehydrogenase: G3A56_12905, G3A56_21015.
(6) trans-Tetradec-2-enoyl-CoA <=> (S)-3-Hydroxytetradecanoyl-CoA. (S)-3-Hydroxytetradecanoyl-CoA <=> trans-Tetradec-2-enoyl-CoA + H2O (R04740, EC 4.2.1.17). Catalysed by enoyl-CoA hydratase: G3A56_09850.
(7) (S)-3-Hydroxytetradecanoyl-CoA <=> 3-Oxotetradecanoyl-CoA. (S)-3-Hydroxytetradecanoyl-CoA + NAD+ <=> 3-Oxotetradecanoyl-CoA + NADH (R04739, EC 1.1.1.35). Catalysed by 3-hydroxyacyl-CoA dehydrogenase: G3A56_21960.
(8) 3-Oxotetradecanoyl-CoA <=> Lauroyl-CoA + Acetyl-CoA. Reaction R03858. No gene is listed for this step.
(9) Lauroyl-CoA <=> 2-trans-Dodecenoyl-CoA. Lauroyl-CoA + FAD <=> 2-trans-Dodecenoyl-CoA + FADH2 (R03857, EC 1.3.8.7). Catalysed by acyl-CoA dehydrogenase: G3A56_12905, G3A56_21015.
(10) 2-trans-Dodecenoyl-CoA <=> (S)-3-Hydroxydodecanoyl-CoA. (S)-3-Hydroxydodecanoyl-CoA <=> 2-trans-Dodecenoyl-CoA + H2O (R04170, EC 4.2.1.17). Catalysed by enoyl-CoA hydratase: G3A56_09850.
(11) (S)-3-Hydroxydodecanoyl-CoA <=> 3-Oxododecanoyl-CoA. (S)-3-Hydroxydodecanoyl-CoA + NAD+ <=> 3-Oxododecanoyl-CoA + NADH + H+ (R04741, EC 1.1.1.35). Catalysed by 3-hydroxyacyl-CoA dehydrogenase: G3A56_21960.
(12) 3-Oxododecanoyl-CoA <=> Decanoyl-CoA + Acetyl-CoA. Reaction R04742. No gene is listed for this step.
(13) Decanoyl-CoA <=> trans-Dec-2-enoyl-CoA. Decanoyl-CoA + FAD <=> trans-Dec-2-enoyl-CoA + FADH2 (R04754, EC 1.3.8.7). Catalysed by acyl-CoA dehydrogenase: G3A56_12905, G3A56_21015.
(14) trans-Dec-2-enoyl-CoA <=> (S)-Hydroxydecanoyl-CoA. (S)-Hydroxydecanoyl-CoA <=> trans-Dec-2-enoyl-CoA + H2O (R04744, EC 4.2.1.17). Catalysed by enoyl-CoA hydratase: G3A56_09850.
(15) (S)-Hydroxydecanoyl-CoA <=> 3-Oxodecanoyl-CoA. (S)-Hydroxydecanoyl-CoA + NAD+ <=> 3-Oxodecanoyl-CoA + NADH + H+ (R04743, EC 1.1.1.35). Catalysed by 3-hydroxyacyl-CoA dehydrogenase: G3A56_21960.
(16) 3-Oxodecanoyl-CoA <=> Octanoyl-CoA + Acetyl-CoA. Reaction R03778. No gene is listed for this step.
(17) Octanoyl-CoA <=> trans-Oct-2-enoyl-CoA. Octanoyl-CoA + FAD <=> trans-Oct-2-enoyl-CoA + FADH2 (R03777, EC 1.3.8.7). Catalysed by acyl-CoA dehydrogenase: G3A56_12905, G3A56_21015.
(18) trans-Oct-2-enoyl-CoA <=> (S)-3-Hydroxyoctanoyl-CoA. (S)-3-Hydroxyoctanoyl-CoA <=> trans-Oct-2-enoyl-CoA + H2O (R04746, EC 4.2.1.17). Catalysed by enoyl-CoA hydratase: G3A56_09850.
(19) (S)-3-Hydroxyoctanoyl-CoA <=> 3-Oxooctanoyl-CoA. (S)-3-Hydroxyoctanoyl-CoA + NAD+ <=> 3-Oxooctanoyl-CoA + NADH + H+ (R04745, EC 1.1.1.35). Catalysed by 3-hydroxyacyl-CoA dehydrogenase: G3A56_21960.
(20) 3-Oxooctanoyl-CoA <=> Hexanoyl-CoA + Acetyl-CoA. Reaction R04747. No gene is listed for this step.
(21) Hexanoyl-CoA <=> trans-Hex-2-enoyl-CoA. Hexanoyl-CoA + FAD <=> trans-Hex-2-enoyl-CoA + FADH2 (R04751, EC 1.3.8.1, 1.3.8.7). Catalysed by butyryl-CoA dehydrogenase: G3A56_19175; acyl-CoA dehydrogenase: G3A56_12905, G3A56_21015.
(22) trans-Hex-2-enoyl-CoA <=> (S)-Hydroxyhexanoyl-CoA. (S)-Hydroxyhexanoyl-CoA <=> trans-Hex-2-enoyl-CoA + H2O (R04749, EC 4.2.1.17). Catalysed by enoyl-CoA hydratase: G3A56_09850.
(23) (S)-Hydroxyhexanoyl-CoA <=> 3-Oxohexanoyl-CoA. (S)-Hydroxyhexanoyl-CoA + NAD+ <=> 3-Oxohexanoyl-CoA + NADH + H+ (R04748, EC 1.1.1.35). Catalysed by 3-hydroxyacyl-CoA dehydrogenase: G3A56_21960.
(24) 3-Oxohexanoyl-CoA <=> Butanoyl-CoA + Acetyl-CoA. Acetyl-CoA + Butanoyl-CoA <=> CoA + 3-Oxohexanoyl-CoA (R01177, EC 2.3.1.9). Catalysed by acetyl-CoA C-acetyltransferase: G3A56_08570, G3A56_11950, G3A56_19180.
(25) Butanoyl-CoA <=> Crotonoyl-CoA. Butanoyl-CoA + FAD <=> FADH2 + Crotonoyl-CoA (R01175, EC 1.3.8.1, 1.3.8.7). Catalysed by butyryl-CoA dehydrogenase: G3A56_19175; acyl-CoA dehydrogenase: G3A56_12905, G3A56_21015.
(26) Crotonoyl-CoA <=> (S)-3-Hydroxybutanoyl-CoA. (S)-3-Hydroxybutanoyl-CoA <=> Crotonoyl-CoA + H2O (R03026, EC 4.2.1.150, 4.2.1.17). Catalysed by enoyl-CoA hydratase: G3A56_09850; short-chain-enoyl-CoA hydratase: G3A56_23480.
(27) (S)-3-Hydroxybutanoyl-CoA <=> Acetoacetyl-CoA. (S)-3-Hydroxybutanoyl-CoA + NAD+ <=> Acetoacetyl-CoA + NADH + H+ (R01975, EC 1.1.1.35). Catalysed by 3-hydroxyacyl-CoA dehydrogenase: G3A56_21960.
(28) Acetoacetyl-CoA <=> Acetyl-CoA. 2 Acetyl-CoA <=> CoA + Acetoacetyl-CoA (R00238, EC 2.3.1.9). Catalysed by acetyl-CoA C-acetyltransferase: G3A56_08570, G3A56_11950, G3A56_19180.
